# L-Cysteine Degradation (SMP0497618)

Organism: Escherichia coli (strain SE11)
Category: Metabolite Pathway / Metabolic
Propagated by homology from SMP0002122

## Summary
The degradation of cysteine starts with L-cysteine reacting with l-cysteine desulfhydrase resulting in the release of a hydrogen sulfide, a hydrogen ion and a a 2-aminoprop-2-enoate. The latter compound in turn reacts spontaneously to form a 2-iminopropanoate. This compound in turn reacts spontaneously with water and a hydrogen ion resulting in the release of ammonium and pyruvate.